Lactobacillus pantheris DSM 15945 = JCM 12539 = NBRC 106106 (Tjmoutinho/Lactobacillus): Lysine biosynthesis
Organism: Lacticaseibacillus pantheris DSM 15945 = JCM 12539 = NBRC 106106
6 reactions and 3 genes.
The model file names no subsystems; reactions are grouped by the subsystem or pathway that their identifiers have in BiGG, VMH, KEGG or MetaCyc, so a group may be only a fragment of its pathway.

- H2O + N-acetyl-LL-2,6-diaminopimelate <=> Acetate + LL-2,6-Diaminopimelate in the cytosol. N6-Acetyl-LL-2,6-diaminoheptanedioate amidohydrolase (EC 3.5.1.47), encoded by 1423783_._4_._peg_._360.
- L-2-Amino-6-oxopimelate => H2O + H+ + tetrahydrodipicolinate in the cytosol. rxn03012 (EC 3.5.99.-), no gene assigned.
- H2O + Acetyl-CoA + tetrahydrodipicolinate <=> CoA + L-2-Acetamido-6-oxopimelate in the cytosol. Acetyl-CoA:L-2,3,4,5-tetrahydrodipicolinate N2-acetyltransferase (EC 2.3.1.89), encoded by 1423783_._4_._peg_._361.
- H+ + meso-2,6-Diaminopimelate => CO2 + L-Lysine in the cytosol. meso-2,6-diaminoheptanedioate carboxy-lyase (L-lysine-forming) (EC 4.1.1.20), encoded by 1423783_._4_._peg_._362.
- ATP + meso-2,6-Diaminopimelate + UDP-N-acetylmuramoyl-L-alanyl-D-glutamate => ADP + Phosphate + H+ + UDP-N-acetylmuramoyl-L-alanyl-D-gamma-glutamyl-meso-2-6-diaminopimelate in the cytosol. UDP-N-acetylmuramoyl-L-alanyl-D-glutamate:(L)-meso-2,6-diaminoheptanedioate gamma-ligase (ADP-forming) (EC 6.3.2.13), no gene assigned.
- ATP + Ala-Ala + UDP-N-acetylmuramoyl-L-alanyl-D-gamma-glutamyl-meso-2-6-diaminopimelate => ADP + Phosphate + H+ + UDP-N-acetylmuramoyl-L-alanyl-D-glutamyl-6-carboxy-L-lysyl-D-alanyl- D-alanine in the cytosol. UDP-N-acetylmuramoyl-L-alanyl-D-glutamyl-meso-2,6-diaminoheptanedioate:D-alanyl-D-alanine ligase(ADP-forming) (EC 6.3.2.10, 6.3.2.15), no gene assigned.